De Novo Triacylglycerol Biosynthesis TG(8:0/13:0/a-17:0) (SMP0102773, PW103813)

Organism: Mus musculus
Category: Metabolic

Description
A triglyceride (TG, triacylglycerol, TAG, or triacylglyceride) is an ester derived from glycerol and three fatty acids. Triglycerides are the main constituents of body fat in humans and other animals, as well as vegetable fat. They are also present in the blood to enable the bidirectional transference of adipose fat and blood glucose from the liver, and are a major component of human skin oils (Wikipedia). De novo biosynthesis of triglycerides is also known as the phosphatidic acid pathway, and it is mainly associated with the liver and adipose tissue. All membrane-localized enzymes are coloured dark green in the image. First, dihydroxyacetone phosphate (or glycerone phosphate) from glycolysis is used by the cytosolic enzyme glycerol-3-phosphate dehydrogenase [NAD(+)] to synthesize sn-glycerol 3-phosphate. Second, the mitochondrial outer membrane enzyme glycerol-3-phosphate acyltransferase esterifies an acyl-group to the sn-1 position of sn-glycerol 3-phosphate to form 1-acyl-sn-glycerol 3-phosphate (lysophosphatidic acid or LPA). The next three steps are localized to the endoplasmic reticulum membrane. The enzyme 1-acyl-sn-glycerol-3-phosphate acyltransferase converts LPA into phosphatidic acid (1,2-diacyl-sn-glycerol 3-phosphate) by esterifying an acyl-group to the sn-2 position of the glycerol backbone. Next, magnesium-dependent phosphatidate phosphatase catalyzes the conversion of phosphatidic acid into diacylglycerol. Last, the enzyme diacylglycerol O-acyltransferase synthesizes triacylglycerol from diacylglycerol and a fatty acyl-CoA.

Proteins
Diacylglycerol O-acyltransferase 1 (Dgat1, Q9Z2A7); Glycerol-3-phosphate acyltransferase 1, mitochondrial (Gpam, Q61586); Phosphatidate phosphatase LPIN1 (Lpin1, Q91ZP3); 1-acyl-sn-glycerol-3-phosphate acyltransferase beta (Agpat2, Q8K3K7); Glycerol-3-phosphate dehydrogenase [NAD(+)], cytoplasmic (Gpd1, P13707)

Metabolites
Anteisoheptadecanoyl-CoA; Coenzyme A; DG(8:0/13:0/0:0); Dihydroxyacetone phosphate; Glycerol 3-phosphate; Hydrogen Ion; LPA(8:0/0:0); NAD; NADH; Octanoyl-CoA; PA(8:0/13:0); Phosphate; TG(8:0/13:0/a-17:0); Tridecanoyl-CoA; Water

Reactions
1. NADH + Dihydroxyacetone phosphate + Hydrogen Ion => NAD + Glycerol 3-phosphate; catalyst: Glycerol-3-phosphate dehydrogenase [NAD(+)], cytoplasmic (Gpd1)
2. Octanoyl-CoA + Glycerol 3-phosphate => Coenzyme A + LPA(8:0/0:0); catalyst: Glycerol-3-phosphate acyltransferase 1, mitochondrial (Gpam)
3. Transport: LPA(8:0/0:0) [Mitochondrial Outer Membrane] => LPA(8:0/0:0) [Endoplasmic Reticulum Membrane]
4. LPA(8:0/0:0) + Tridecanoyl-CoA => Coenzyme A + PA(8:0/13:0); catalyst: 1-acyl-sn-glycerol-3-phosphate acyltransferase beta (Agpat2)
5. Water + PA(8:0/13:0) => DG(8:0/13:0/0:0) + Phosphate; catalyst: Phosphatidate phosphatase LPIN1 (Lpin1)
6. Anteisoheptadecanoyl-CoA + DG(8:0/13:0/0:0) => Coenzyme A + TG(8:0/13:0/a-17:0); catalyst: Diacylglycerol O-acyltransferase 1 (Dgat1)

Linked pathways
Glycolysis via Dihydroxyacetone phosphate